Pathway: Alanine, aspartate and glutamate metabolism - Corynebacterium ulcerans 131002
KEGG pathway cuj00250
Organism: Corynebacterium ulcerans 131002 (Prokaryotes > Bacteria > Actinomycetota > Corynebacterium)
Genes are placed on KEGG's reference pathway by orthology. The organism may not use every step.
Class: Metabolism > Amino acid metabolism

GABA (gamma-Aminobutyrate) shunt (module M00027, partly present):
(1) L-Glutamate => 4-Aminobutanoate. Reaction R00261. No gene is listed for this step.
(2) 4-Aminobutanoate <=> Succinate semialdehyde. 4-Aminobutanoate + 2-Oxoglutarate <=> Succinate semialdehyde + L-Glutamate (R01648, EC 2.6.1.19). Catalysed by 4-aminobutyrate aminotransferase / (S)-3-amino-2-methylpropionate transaminase / 5-aminovalerate transaminase: gabT (CUL131002_2197c).
(3) Succinate semialdehyde => Succinate. Succinate semialdehyde + NAD+ + H2O <=> Succinate + NADH + H+ (R00713, EC 1.2.1.16). Catalysed by succinate-semialdehyde dehydrogenase / glutarate-semialdehyde dehydrogenase: CUL131002_2196c, CUL131002_2199c, CUL131002_2049c, gabD (CUL131002_0696). Alternatively: Succinate semialdehyde + NADP+ + H2O <=> Succinate + NADPH + H+ (R00714, EC 1.2.1.16, 1.2.1.79). Catalysed by succinate-semialdehyde dehydrogenase / glutarate-semialdehyde dehydrogenase: CUL131002_2196c, CUL131002_2199c, CUL131002_2049c, gabD.

Further reactions:
- L-Glutamate <=> Ammonia + 2-Oxoglutarate. L-Glutamate + NADP+ + H2O <=> 2-Oxoglutarate + Ammonia + NADPH + H+ (R00248, EC 1.4.1.4). Catalysed by glutamate dehydrogenase (NADP+): gdh (CUL131002_1451c).
- L-Glutamate => L-Glutamine. ATP + L-Glutamate + Ammonia <=> ADP + Orthophosphate + L-Glutamine (R00253, EC 6.3.1.2). Catalysed by glutamine synthetase: glnA1 (CUL131002_1562), glnA2 (CUL131002_1577c).
- L-Glutamine => Ammonia + L-Glutamate. L-Glutamine + H2O <=> L-Glutamate + Ammonia (R00256, EC 3.5.1.2, 6.3.5.5). Catalysed by carbamoyl-phosphate synthase large subunit: carB (CUL131002_1224c); carbamoyl-phosphate synthase small subunit: carA (CUL131002_1225c); phosphoribosylformylglycinamidine synthase subunit PurQ / glutaminase: purQ (CUL131002_1837c).
- L-Glutamine => Carbamoyl phosphate. 2 ATP + L-Glutamine + HCO3- + H2O <=> 2 ADP + Orthophosphate + L-Glutamate + Carbamoyl phosphate (R00575, EC 6.3.5.5). Catalysed by carbamoyl-phosphate synthase large subunit: carB; carbamoyl-phosphate synthase small subunit: carA.
- L-Glutamine => D-Glucosamine 6-phosphate. L-Glutamine + D-Fructose 6-phosphate <=> L-Glutamate + D-Glucosamine 6-phosphate (R00768, EC 2.6.1.16). Catalysed by glutamine---fructose-6-phosphate transaminase (isomerizing): glmS (CUL131002_1606c).
- L-Glutamine => 5-Phosphoribosylamine. 5-Phosphoribosylamine + Diphosphate + L-Glutamate <=> L-Glutamine + 5-Phospho-alpha-D-ribose 1-diphosphate + H2O (R01072, EC 2.4.2.14). Catalysed by amidophosphoribosyltransferase: purF (CUL131002_1831c).
- L-Alanine <=> Pyruvate. L-Alanine + 2-Oxoglutarate <=> Pyruvate + L-Glutamate (R00258, EC 2.6.1.2). Catalysed by alanine-synthesizing transaminase: aspC (CUL131002_2040).
- Pyruvate => L-Alanine. L-Alanine + NAD+ + H2O <=> Pyruvate + Ammonia + NADH + H+ (R00396, EC 1.4.1.1). Catalysed by alanine dehydrogenase: ald (CUL131002_1450c).
- L-Asparagine => L-Aspartate. L-Asparagine + H2O <=> L-Aspartate + Ammonia (R00485, EC 3.5.1.1). Catalysed by L-asparaginase: ansA1 (CUL131002_0418), ansA2 (CUL131002_1492).
- L-Aspartate => Fumarate. L-Aspartate <=> Fumarate + Ammonia (R00490, EC 4.3.1.1). Catalysed by aspartate ammonia-lyase: aspA (CUL131002_1140c).
- L-Aspartate <=> L-Asparagine. ATP + L-Aspartate + L-Glutamine + H2O <=> AMP + Diphosphate + L-Asparagine + L-Glutamate (R00578, EC 6.3.5.4). Catalysed by asparagine synthase (glutamine-hydrolysing): asnB (CUL131002_1539).
- L-Aspartate => N6-(1,2-Dicarboxyethyl)-AMP. GTP + IMP + L-Aspartate <=> GDP + Orthophosphate + N6-(1,2-Dicarboxyethyl)-AMP (R01135, EC 6.3.4.4). Catalysed by adenylosuccinate synthase: purA (CUL131002_1966c).
- N6-(1,2-Dicarboxyethyl)-AMP => Fumarate. N6-(1,2-Dicarboxyethyl)-AMP <=> Fumarate + AMP (R01083, EC 4.3.2.2). Catalysed by adenylosuccinate lyase: purB (CUL131002_1843c).
- L-Aspartate => N-Carbamoyl-L-aspartate. Carbamoyl phosphate + L-Aspartate <=> Orthophosphate + N-Carbamoyl-L-aspartate (R01397, EC 2.1.3.2). Catalysed by aspartate carbamoyltransferase catalytic subunit: pyrB (CUL131002_1227c).
- L-Aspartate => N-(L-Arginino)succinate. ATP + L-Citrulline + L-Aspartate <=> AMP + Diphosphate + N-(L-Arginino)succinate (R01954, EC 6.3.4.5). Catalysed by argininosuccinate synthase: argG (CUL131002_1045).
- N-(L-Arginino)succinate => Fumarate. N-(L-Arginino)succinate <=> Fumarate + L-Arginine (R01086, EC 4.3.2.1). Catalysed by argininosuccinate lyase: argH (CUL131002_1046).
